AGORA2 Staphylococcus aureus HI049C: Methionine and cysteine metabolism
Organism: Staphylococcus aureus HI049C
19 reactions and 21 genes.

- 5 Methyltetrahydropteroyltri L glutamate + S-Adenosyl-L-homocysteine + proton ⇌ S-Adenosyl-L-methionine + Tetrahydropteroyltri L glutamate in the cytosol. Methyltransferase (EC 2.1.1.-), encoded by SW5_RS05825.
- S-Adenosyl-L-homocysteine + Water ⇌ Adenine + S-Ribosyl-L-homocysteine in the cytosol. S-adenosylhomocysteine nucleosidase reversible (EC 3.2.2.9), encoded by SW5_RS11970 and SW5_RS11970.
- S-Ribosyl-L-homocysteine → 4,5-dihydroxy-2,3-pentanedione + L-homocysteine in the cytosol. S-ribosylhomocysteine cleavage enzyme (EC 4.4.1.21), encoded by SW5_RS14675.
- L-homocysteine + L-serine → L-cystathionine + Water in the cytosol. Cystathionine Beta-Synthase (EC 4.2.1.22), encoded by 1157000.3.429_8.peg or 1157000.3.484_5.peg.
- L-cystathionine + Water → 2-Oxobutanoate + L-cysteine + Ammonium in the cytosol. Cystathionine G-Lyase (EC 4.4.1.1), encoded by SW5_RS06210.
- Water + O-Succinyl-L-homoserine ⇌ 2-Oxobutanoate + proton + Ammonium + Succinate in the cytosol. O-succinylhomoserine lyase (elimination), reversible (EC 4.2.99.9), encoded by SW5_RS05840.
- L-cysteine + O-Succinyl-L-homoserine ⇌ L-cystathionine + proton + Succinate in the cytosol. O-succinylhomoserine lyase reversible (EC 4.2.99.9), encoded by SW5_RS05840.
- L-cystathionine + Water → L-homocysteine + Ammonium + Pyruvate in the cytosol. cystathionine b-lyase (EC 4.4.1.8), encoded by 1157000.3.349_18.peg.
- 5-Methyltetrahydrofolate + L-homocysteine → proton + L-methionine + 5,6,7,8-Tetrahydrofolate in the cytosol. Methionine Synthase (EC 2.1.1.13), no gene assigned.
- ATP + Water + L-methionine → S-Adenosyl-L-methionine + hydrogenphosphate + Diphosphate in the cytosol. Methionine Adenosyltransferase (EC 2.5.1.6), encoded by SW5_RS12860.
- L-Methionine Sulfoxide + Reduced thioredoxin ⇌ Water + L-methionine + Oxidized thioredoxin in the cytosol. L-methionine-S-oxide reductase, reversible (EC 1.8.4.13, 1.8.4.14), encoded by SW5_RS10820 or SW5_RS17285.
- O-Acetyl-L-serine + Reduced thioredoxin + thiosulfate(2-) ⇌ Acetate + L-cysteine + proton + Sulfite + Oxidized thioredoxin in the cytosol. cysteine synthase (Thiosulfate) (EC 2.5.1.47), encoded by SW5_RS06490 or SW5_RS04645.
- L-cysteine + Water → Hydrogen sulfide + Ammonium + Pyruvate in the cytosol. Cysteine Desulfhydrase (EC 4.4.1.1), encoded by SW5_RS06210 or SW5_RS05835.
- O-Acetyl-L-serine + Hydrogen sulfide → Acetate + L-cysteine + proton in the cytosol. cysteine synthase (EC 2.5.1.47), encoded by 1157000.3.429_8.peg or 1157000.3.484_5.peg.
- O-Acetyl-L-homoserine + L-cysteine → Acetate + L-cystathionine + proton in the cytosol. O-Acetyl-L-homoserine succinate-lyase (adding cysteine) (EC 2.5.1.48), encoded by 1157000.3.350.peg.
- 5 Methyltetrahydropteroyltri L glutamate + L-homocysteine → L-methionine + Tetrahydropteroyltri L glutamate in the cytosol. 5 methyltetrahydropteroyltriglutamate homocysteine S methyltransferase (EC 2.1.1.14), encoded by 1157000.3.347_18.peg.
- Acetyl-CoA + L-homoserine ⇌ O-Acetyl-L-homoserine + Coenzyme A in the cytosol. homoserine O-trans-acetylase (EC 2.3.1.31), encoded by 1157000.3.2702.peg.
- Acetyl-CoA + L-serine → O-Acetyl-L-serine + Coenzyme A in the cytosol. Serine acetyltransferase (EC 2.3.1.30), encoded by 1157000.3.1321_3.peg or 1157000.3.502_1.peg.
- L-serine → Ammonium + Pyruvate in the cytosol. L-Serine Ammonia-Lyase Ec:4.3.1.17, encoded by SW5_RS16645 and SW5_RS16640.

Genes: SW5_RS05825, SW5_RS11970, SW5_RS06210, SW5_RS05835, 1157000.3.429_8.peg, 1157000.3.484_5.peg, SW5_RS06490, SW5_RS04645, 1157000.3.349_18.peg, 1157000.3.2702.peg, SW5_RS12860, 1157000.3.350.peg, SW5_RS10820, SW5_RS17285, 1157000.3.347_18.peg, SW5_RS14675, 1157000.3.1321_3.peg, 1157000.3.502_1.peg, SW5_RS05840, SW5_RS16645, SW5_RS16640